Biotin metabolism in Bacillus cereus MSX A1
Subsystem of AGORA2 Bacillus cereus MSX A1, a genome-scale metabolic model of Bacillus cereus MSX A1, version 2.01. It holds 20 reactions and 14 genes.

reaction | equation | compartment | EC | gene rule | PMID
AOXSr: 8-amino-7-oxononanoate synthase | L-alanine + H+ + Pimeloyl-CoA ⇌ 8-Amino-7-oxononanoate + CO2 + CoA | cytosol | 2.3.1.47 | - | -
AMAOTr: adenosylmethionine-8-amino-7-oxononanoate transaminase | 8-Amino-7-oxononanoate + S-Adenosyl-L-methionine ⇌ S-Adenosyl-4-methylthio-2-oxobutanoate + 7,8-Diaminononanoate | cytosol | 2.6.1.62 | 1053220.3.3427.peg or 1053220.3.813.peg | -
DBTS: dethiobiotin synthase | ATP + CO2 + 7,8-Diaminononanoate → ADP + Dethiobiotin + 3 H+ + phosphate | cytosol | 6.3.3.3 | 1053220.3.814.peg | -
BTS4: Biotin synthase | S-Adenosyl-L-methionine + Dethiobiotin + Sulfur → Biotin + 5-Deoxyadenosine + H+ + L-methionine | cytosol | 2.8.1.6 | 1053220.3.818.peg | -
BAAH: Biotin-amide amidohydrolase | Biotin amide + H2O ⇌ Biotin + Ammonium | cytosol | - | WP_000436695.1 or WP_001067752.1 or II5_RS23015 or II5_RS13595 | -
BACCL: Biotin-[Acetyl Coenzyme A-Carboxylase] Ligase | ATP + Biotin + H+ → Biotinyl-5-AMP + Diphosphate | cytosol | 6.2.1.11, 6.3.4.10, 6.3.4.11, 6.3.4.15, 6.3.4.9 | WP_000486744.1 | -
BACCLi: biotin-[acetyl-CoA-carboxylase] ligase, irreversible | Biotinyl-5-AMP + Diphosphate → ATP + Biotin + H+ | cytosol | 6.2.1.11, 6.3.4.9, 6.3.4.10, 6.3.4.11, 6.3.4.15 | WP_000486744.1 | -
BTNPL: Holocarboxylase Synthestase (Biotin Protein Ligase) | Apocarboxylase (Lys residue) + Biotinyl-5-AMP → AMP + Holocarboxylase (biotin covalent bound to Lys residue of apoC) + H+ | cytosol | - | WP_000486744.1 | -
BTNCLi: biotin-carboxyl-carrier-protein:carbon-dioxide ligase (ADP-forming) | Holocarboxylase (biotin covalent bound to Lys residue of apoC) + ATP + Bicarbonate → ADP + Carboxybiotin-carboxyl-carrier protein + H+ + phosphate | cytosol | - | (II5_RS17190 and II5_RS03780 and unknown gene and II5_RS03775) or WP_000196768.1 | -
BTND1: Biotinidase (Biotin) | Biocytin + H2O → Biotin + L-lysine | cytosol | 3.5.1.12 | II5_RS13595 or WP_001067752.1 or II5_RS23015 or WP_000436695.1 | -
MALCOAMT: Malonyl-CoA methyltransferase BioC | S-Adenosyl-L-methionine + Malonyl-CoA → S-Adenosyl-L-homocysteine + Malonyl-CoA methyl ester | cytosol | 2.1.1.197 | - | -
MALCOACD: Malonyl-CoA condensation catalyzed by FabH | H+ + Malonyl-[acyl-carrier protein] + Malonyl-CoA methyl ester → 3-ketoglutaryl-ACP methyl ester + CO2 + CoA | cytosol | - | - | -
3OAACPR1: 3-ketoacyl-ACP-reductase (FabG) | 3-ketoglutaryl-ACP methyl ester + H+ + NADPH → 3-hydroxyglutaryl-ACP methyl ester + NADP+ | cytosol | - | - | -
3HACPR1: 3-hydroxyacyl-ACP-dehydratase (FabZ) | 3-hydroxyglutaryl-ACP methyl ester → Enoylglutaryl-ACP methyl ester + H2O | cytosol | - | - | -
EACPR1: Enoyl-ACP-reductase (FabI) | Enoylglutaryl-ACP methyl ester + H+ + NADPH → Glutaryl-ACP methyl ester + NADP+ | cytosol | - | - | -
GACPCD: Glutaryl-ACP condensation catalyzed by FabB or FabF | Glutaryl-ACP methyl ester + H+ + Malonyl-[acyl-carrier protein] → 3-ketopimeloyl-ACP methyl ester + acyl carrier protein + CO2 | cytosol | - | - | -
3OAACPR2: 3-ketoacyl-ACP-reductase (FabG) | 3-ketopimeloyl-ACP methyl ester + H+ + NADPH → 3-hydroxypimeloyl-ACP methyl ester + NADP+ | cytosol | - | - | -
3HACPR2: 3-hydroxyacyl-ACP-dehydratase (FabZ) | 3-hydroxypimeloyl-ACP methyl ester → Enoylpimeloyl-ACP methyl ester + H2O | cytosol | - | - | -
EACPR2: Enoyl-ACP-reductase (FabI) | Enoylpimeloyl-ACP methyl ester + H+ + NADPH → NADP+ + Pimeloyl-ACP methyl ester | cytosol | - | - | -
PMACPME: Cleavage of ester from pimeloyl-ACP methyl ester (BioH) | H2O + Pimeloyl-ACP methyl ester → H+ + methanol + Pimeloyl-ACP | cytosol | 3.1.1.85 | 1053220.3.816_4.peg | -

Genes: 1053220.3.3427.peg, 1053220.3.813.peg, WP_000436695.1, WP_001067752.1, II5_RS23015, II5_RS13595, WP_000486744.1, II5_RS17190, II5_RS03780, II5_RS03775, WP_000196768.1, 1053220.3.818.peg, 1053220.3.814.peg, 1053220.3.816_4.peg